(R)- and (S)-3-hydroxybutanoate biosynthesis (engineered) in an organism or community that the file does not name
Subsystem of filtered-Reactions.tbl (DriesClose/Validation-PaRMMoSaHN), a genome-scale metabolic model of an organism or community that the file does not name. It holds 30 reactions and 5 genes.

1. Acetyl-CoA:acetyl-CoA C-acetyltransferase (rxn00178_c0), EC 2.3.1.16, 2.3.1.9
   2 Acetyl-CoA <-> CoA + Acetoacetyl-CoA  (cytosol)
   Genes: HFBJIN_02335 or HFBJIN_18645

2. (S)-3-Hydroxybutanoyl-CoA:NAD+ oxidoreductase (rxn01451_c0), EC 1.1.1.35
   NAD + (S)-3-Hydroxybutyryl-CoA <-> H+ + NADH + Acetoacetyl-CoA  (cytosol)
   Genes: HFBJIN_01740

3. (R)-3-Hydroxybutanoyl-CoA:NADP+ oxidoreductase (rxn01453_c0), EC 1.1.1.36
   H+ + NADPH + Acetoacetyl-CoA -> NADP + (R)-3-Hydroxybutanoyl-CoA  (cytosol)
   Genes: HFBJIN_05825 or HFBJIN_19930

4. (S)-3-Hydroxybutanoyl-CoA:NADP+ oxidoreductase (rxn03861_c0), EC 1.1.1.157
   2 H+ + NADPH + Acetoacetyl-CoA -> NADP + 3-Hydroxybutanoyl-CoA  (cytosol)
   Genes: HFBJIN_01740 or HFBJIN_05825 or HFBJIN_19930

5. 3_Hydroxybutyryl_CoA_reductase (rxn11381_c0), EC 1.1.1.36
   NAD + M_3_Hydroxybutyryl_CoA <-> 2 H+ + NADH + Acetoacetyl-CoA  (cytosol)
   Genes: HFBJIN_05825 or HFBJIN_19930

6. butanoyl-CoA:acetyl-CoA C-butanoyltransferase (rxn00874_c0), EC 2.3.1.9, 2.3.1.16
   Acetyl-CoA + Butyryl-CoA <-> CoA + 3-Oxohexanoyl-CoA  (cytosol)
   Genes: HFBJIN_02335 or HFBJIN_18645

7. (S)-Hydroxyhexanoyl-CoA:NAD+ oxidoreductase (rxn03249_c0), EC 1.1.1.35
   NAD + (S)-Hydroxyhexanoyl-CoA <-> H+ + NADH + 3-Oxohexanoyl-CoA  (cytosol)
   Genes: HFBJIN_01740

8. (3R)-3-Hydroxyacyl-CoA:NADP+ oxidoreductase (rxn12770_c0), EC 1.1.1.36
   H+ + NADPH + 3-Oxohexanoyl-CoA <-> NADP + (R)-Hydroxyhexanoyl-CoA  (cytosol)
   Genes: HFBJIN_05825 or HFBJIN_19930

9. (S)-3-Hydroxyhexadecanoyl-CoA:NAD+ oxidoreductase (rxn03239_c0), EC 1.1.1.35
   NAD + (S)-3-Hydroxyhexadecanoyl-CoA <-> H+ + NADH + 3-Oxopalmitoyl-CoA  (cytosol)
   Genes: HFBJIN_01740

10. (S)-3-Hydroxydodecanoyl-CoA:NAD+ oxidoreductase (rxn03242_c0), EC 1.1.1.35
   NAD + (S)-3-Hydroxydodecanoyl-CoA <-> H+ + NADH + 3-Oxododecanoyl-CoA  (cytosol)
   Genes: HFBJIN_01740

11. (R)-Hydroxyacyl-CoA:NADP oxidoreductase (rxn12768_c0), EC 1.1.1.36
   H+ + NADPH + 3-Oxododecanoyl-CoA <-> NADP + (R)-3-Hydroxydodecanoyl-CoA  (cytosol)
   Genes: HFBJIN_05825 or HFBJIN_19930

12. (S)-Hydroxydecanoyl-CoA:NAD+ oxidoreductase (rxn03244_c0), EC 1.1.1.35
   NAD + (S)-Hydroxydecanoyl-CoA <-> H+ + NADH + 3-Oxodecanoyl-CoA  (cytosol)
   Genes: HFBJIN_01740

13. (3R)-3-Hydroxyacyl-CoA:NADP+ oxidoreductase (rxn12767_c0), EC 1.1.1.36
   H+ + NADPH + 3-Oxodecanoyl-CoA <-> NADP + (R)-Hydroxydecanoyl-CoA  (cytosol)
   Genes: HFBJIN_05825 or HFBJIN_19930

14. (S)-Hydroxyoctanoyl-CoA:NAD+ oxidoreductase (rxn03246_c0), EC 1.1.1.35
   NAD + (S)-Hydroxyoctanoyl-CoA <-> H+ + NADH + 3-Oxooctanoyl-CoA  (cytosol)
   Genes: HFBJIN_01740

15. (3R)-3-Hydroxyacyl-CoA:NADP+ oxidoreductase (rxn12771_c0), EC 1.1.1.36
   H+ + NADPH + 3-Oxooctanoyl-CoA <-> NADP + (R)-Hydroxyoctanoyl-CoA  (cytosol)
   Genes: HFBJIN_05825 or HFBJIN_19930

16. 3alpha,7alpha,24-trihydroxy-5beta-cholestanoyl-CoA:NAD+ oxidoreductase (rxn03287_c0), EC 1.1.1.35
   NAD + 3alpha,7alpha,24-Trihydroxy-5beta-cholestanoyl-CoA <-> H+ + NADH + 3alpha,7alpha-Dihydroxy-5beta-24-oxocholestanoyl-CoA  (cytosol)
   Genes: HFBJIN_01740

17. 3alpha,7alpha,12alpha,24-tetrahydroxy-5beta-cholestanoyl-CoA:NAD+ oxidoreductase (rxn03289_c0), EC 1.1.1.35
   NAD + 3alpha,7alpha,12alpha,24-Tetrahydroxy-5beta-cholestanoyl-CoA <-> H+ + NADH + 3alpha,7alpha,12alpha-Trihydroxy-5beta-24-oxocholestanoyl-CoA  (cytosol)
   Genes: HFBJIN_01740

18. 3alpha,7alpha,12alpha,24-tetrahydroxy-5beta-cholestanoyl-CoA:NAD+ oxidoreductase (rxn15495_c0), EC 1.1.1.35
   NAD + (24R,25R)-3alpha,7alpha,12alpha,24-Tetrahydroxy-5beta-cholestan-26- oyl-CoA <-> H+ + NADH + 3alpha,7alpha,12alpha-Trihydroxy-5beta-24-oxocholestanoyl-CoA  (cytosol)
   Genes: HFBJIN_01740

19. (3S)-3-Hydroxyacyl-CoA:NAD+ oxidoreductase (rxn03860_c0), EC 1.1.1.35
   NAD + (Hydroxymethylphenyl)succinyl-CoA <-> H+ + NADH + Benzoylsuccinyl-CoA  (cytosol)
   Genes: HFBJIN_01740

20. (S)-3-hydroxyacyl-CoA:NAD+ oxidoreductase (rxn04750_c0), EC 1.1.1.35
   H+ + NADH + 3-Oxoadipyl-CoA -> NAD + (3S)-3-Hydroxyadipyl-CoA  (cytosol)
   Genes: HFBJIN_01740

21. (3S)-3-Hydroxyacyl-CoA:NAD+ oxidoreductase (rxn06037_c0), EC 1.1.1.35
   NAD + (S)-3-Hydroxyacyl-CoA <-> H+ + NADH + 3-Oxoacyl-CoA  (cytosol)
   Genes: HFBJIN_01740

22. (3R)-3-Hydroxyacyl-CoA:NADP+ oxidoreductase (rxn06038_c0), EC 1.1.1.36
   NADP + (R)-3-Hydroxyacyl-CoA <-> H+ + NADPH + 3-Oxoacyl-CoA  (cytosol)
   Genes: HFBJIN_05825 or HFBJIN_19930

23. (S)-3-Hydroxytetradecanoyl-CoA:NAD+ oxidoreductase (rxn06777_c0), EC 1.1.1.35
   H+ + NADH + 3-Oxotetradecanoyl-CoA -> NAD + (S)-3-Hydroxytetradecanoyl-CoA  (cytosol)
   Genes: HFBJIN_01740

24. rxn07680 (rxn07680_c0), EC 1.1.1.35
   NAD + 3-Hydroxy-OPC8-CoA <-> H+ + NADH + 3-Oxo-OPC8-CoA  (cytosol)
   Genes: HFBJIN_01740

25. rxn07684 (rxn07684_c0), EC 1.1.1.35
   NAD + 3-Hydroxy-OPC6-CoA <-> H+ + NADH + 3-Oxo-OPC6-CoA  (cytosol)
   Genes: HFBJIN_01740

26. rxn07688 (rxn07688_c0), EC 1.1.1.35
   NAD + 3-Hydroxy-OPC4-CoA <-> H+ + NADH + 3-Oxo-OPC4-CoA  (cytosol)
   Genes: HFBJIN_01740

27. 3-hydroxy-5-methylhex-4-enoyl-CoA:NAD+ oxidoreductase (rxn07883_c0), EC 1.1.1.35
   NAD + 3-Hydroxy-5-methylhex-4-enoyl-CoA <-> H+ + NADH + 5-Methyl-3-oxo-4-hexenoyl-CoA  (cytosol)
   Genes: HFBJIN_01740

28. 3-hydroxyacyl-CoA dehydrogenase (3-oxooctadecanoyl-CoA) (rxn08700_c0), EC 1.1.1.35
   NAD + (S)-3-Hydroxyoctadecanoyl-CoA -> H+ + NADH + 3-Oxostearoyl-CoA  (cytosol)
   Genes: HFBJIN_01740

29. (3R)-3-Hydroxyacyl-CoA:NADP+ oxidoreductase (rxn12769_c0), EC 1.1.1.36
   H+ + NADPH + 3-Oxotetradecanoyl-CoA <-> NADP + (R)-3-hydroxytetradecanoyl-coa  (cytosol)
   Genes: HFBJIN_05825 or HFBJIN_19930

30. 3-Hydroxy-2-methylpropanoate:NAD+ oxidoreductase (rxn15510_c0), EC 1.1.1.35
   NAD + (2R)-3-hydroxy-2-methylpropanoate <-> H+ + NADH + (2S)-2-methyl-3-oxopropanoate  (cytosol)
   Genes: HFBJIN_01740